One subsystem of iMK_draft04 (jdtibochab/sensitivityAnalysis), a genome-scale metabolic model of an organism or community that the file does not name: 6 reactions and 29 genes.
The model file names no subsystems; reactions are grouped by the subsystem or pathway that their identifiers have in BiGG, VMH, KEGG or MetaCyc, so a group may be only a fragment of its pathway.

- ATP C10H12N5O13P3 + Phosphate + Pyruvate → AMP C10H12N5O7P + Diphosphate + H+ + Phosphoenolpyruvate in the chloroplast. Pyruvate phosphate dikinase (EC 2.7.9.1), encoded by CylT012434-RA or CylT013395-RA. Reaction included by getModelFromHomology
- CO2 + H2O + Phosphoenolpyruvate → H+ + Oxaloacetate + Phosphate in the chloroplast. Phosphoenolpyruvate carboxylase, encoded by CylT021528-RA or CylT021565-RA or CylT022812-RA or CylT029936-RA. Reaction included by getModelFromHomology
- 3-Phospho-D-glyceroyl phosphate + H+ + NADPH ⇌ Glyceraldehyde 3-phosphate + NADP+ + Phosphate in the chloroplast. Glyceraldehyde-3-phosphate dehydrogenase (NADP+) (phosphorylating) (EC 1.2.1.13, 1.2.1.59), encoded by CylT004133-RA or CylT004334-RA or CylT005397-RA or CylT007645-RA or CylT010907-RA or CylT011533-RA or CylT012423-RA or CylT013121-RA or CylT020562-RA or CylT020563-RA or CylT021585-RA or CylT021586-RA or CylT022831-RA. Reaction included by getModelFromHomology
- Bicarbonate + H+ ⇌ CO2 + H2O in the mitochondria. HCO3 equilibration reaction (EC 4.2.1.1), encoded by CylT002819-RA or CylT012188-RA. Reaction included by getModelFromHomology
- D-Erythrose 4-phosphate + Dihydroxyacetone phosphate → Sedoheptulose 1,7-bisphosphate in the chloroplast. Sedoheptulose 1,7-bisphosphate D-glyceraldehyde-3-phosphate-lyase (EC 4.1.2.-, 4.1.2.13), encoded by CylT004146-RA or CylT006051-RA or CylT006144-RA or CylT006161-RA or CylT024364-RA. Reaction included by getModelFromHomology
- Bicarbonate + H+ ⇌ CO2 + H2O in the chloroplast. Carbonate dehydratase (HCO3 equilibration reaction), irreversible, chloroplast (EC 4.2.1.1), encoded by CylT001437-RA or CylT015600-RA or CylT019712-RA. Reaction included by getModelFromHomology

Subsystem: Carbon fixation